A KEGG organism pathway
Organism: Paenibacillus borealis (Prokaryotes > Bacteria > Bacilli > Paenibacillus)
Derived from the reference map by orthology, which does not show that the pathway is active here.

[Reaction sequence 1]
(1) ADP => dADP. dADP + Thioredoxin disulfide + H2O <=> Thioredoxin + ADP (R02017, EC 1.17.4.1). Catalysed by ribonucleoside-diphosphate reductase alpha chain: PBOR_13425, PBOR_27795; ribonucleoside-diphosphate reductase beta chain: PBOR_27800.
(2) dADP <=> dATP. ATP + dADP <=> ADP + dATP (R01137, EC 2.7.4.6). Catalysed by nucleoside-diphosphate kinase: PBOR_23310.
(3) New starting compound: GDP => dGDP. dGDP + Thioredoxin disulfide + H2O <=> GDP + Thioredoxin (R02019, EC 1.17.4.1). Catalysed by ribonucleoside-diphosphate reductase alpha chain: PBOR_13425, PBOR_27795; ribonucleoside-diphosphate reductase beta chain: PBOR_27800.
(4) dGDP <=> dGTP. ATP + dGDP <=> ADP + dGTP (R01857, EC 2.7.4.6). Catalysed by nucleoside-diphosphate kinase: PBOR_23310.
(5) New starting compound: CDP => dCDP. dCDP + Thioredoxin disulfide + H2O <=> Thioredoxin + CDP (R02024, EC 1.17.4.1). Catalysed by ribonucleoside-diphosphate reductase alpha chain: PBOR_13425, PBOR_27795; ribonucleoside-diphosphate reductase beta chain: PBOR_27800.
(6) dCDP <=> dCTP. ATP + dCDP <=> ADP + dCTP (R02326, EC 2.7.4.6). Catalysed by nucleoside-diphosphate kinase: PBOR_23310.
(7) New starting compound: UDP <=> dUDP. dUDP + Thioredoxin disulfide + H2O <=> Thioredoxin + UDP (R02018, EC 1.17.4.1). Catalysed by ribonucleoside-diphosphate reductase alpha chain: PBOR_13425, PBOR_27795; ribonucleoside-diphosphate reductase beta chain: PBOR_27800.
(8) dUDP <=> dUTP. ATP + dUDP <=> ADP + dUTP (R02331, EC 2.7.4.6). Catalysed by nucleoside-diphosphate kinase: PBOR_23310.

[Reaction sequence 2]
(1) UDP <=> dUDP. Reaction R02018 (PBOR_13425, PBOR_27795, PBOR_27800), as in step 7 of reaction sequence 1.
(2) dUDP <=> dUTP. Reaction R02331 (PBOR_23310), as in step 8 of reaction sequence 1.
(3) dUTP => dUMP. dUTP + H2O <=> dUMP + Diphosphate (R02100, EC 3.6.1.23). Catalysed by dUTP diphosphatase: PBOR_21215.
(4) dUMP => dTMP. dUMP + 5,10-Methylenetetrahydrofolate <=> Dihydrofolate + dTMP (R02101, EC 2.1.1.45). Catalysed by thymidylate synthase: PBOR_20185.
(5) dTMP => dTDP. ATP + dTMP <=> ADP + dTDP (R02094, EC 2.7.4.9). Catalysed by dTMP kinase: PBOR_00090.
(6) dTDP <=> dTTP. ATP + dTDP <=> ADP + dTTP (R02093, EC 2.7.4.6). Catalysed by nucleoside-diphosphate kinase: PBOR_23310.

[Reaction sequence 3]
(1) IMP => Xanthosine 5'-phosphate. IMP + NAD+ + H2O <=> Xanthosine 5'-phosphate + NADH + H+ (R01130, EC 1.1.1.205). Catalysed by IMP dehydrogenase: PBOR_00405, PBOR_28700.
(2) Xanthosine 5'-phosphate => GMP. ATP + Xanthosine 5'-phosphate + Ammonia <=> AMP + Diphosphate + GMP (R01230, EC 6.3.5.2). Catalysed by GMP synthase (glutamine-hydrolysing): PBOR_03345. Alternatively: ATP + Xanthosine 5'-phosphate + L-Glutamine + H2O <=> AMP + Diphosphate + GMP + L-Glutamate (R01231, EC 6.3.5.2). Catalysed by GMP synthase (glutamine-hydrolysing): PBOR_03345.
(3) GMP <=> GDP. ATP + GMP <=> ADP + GDP (R00332, EC 2.7.4.8). Catalysed by guanylate kinase: PBOR_15650.
(4) GDP <=> GTP. ATP + GDP <=> ADP + GTP (R00330, EC 2.7.4.6). Catalysed by nucleoside-diphosphate kinase: PBOR_23310.

[Reaction sequence 4]
(1) UMP <=> UDP. ATP + UMP <=> ADP + UDP (R00158, EC 2.7.4.22). Catalysed by uridylate kinase: pyrH (PBOR_21320).
(2) UDP <=> UTP. ATP + UDP <=> ADP + UTP (R00156, EC 2.7.4.6). Catalysed by nucleoside-diphosphate kinase: PBOR_23310.
(3) UTP => CTP. ATP + UTP + Ammonia <=> ADP + Orthophosphate + CTP (R00571, EC 6.3.4.2). Catalysed by CTP synthase: PBOR_00580. Alternatively: ATP + UTP + L-Glutamine + H2O <=> ADP + Orthophosphate + CTP + L-Glutamate (R00573, EC 6.3.4.2). Catalysed by CTP synthase: PBOR_00580.
(4) CTP <=> CDP. ATP + CDP <=> ADP + CTP (R00570, EC 2.7.4.6). Catalysed by nucleoside-diphosphate kinase: PBOR_23310.

[Reaction sequence 5]
(1) IMP => N6-(1,2-Dicarboxyethyl)-AMP. GTP + IMP + L-Aspartate <=> GDP + Orthophosphate + N6-(1,2-Dicarboxyethyl)-AMP (R01135, EC 6.3.4.4). Catalysed by adenylosuccinate synthase: PBOR_13575, PBOR_36025.
(2) N6-(1,2-Dicarboxyethyl)-AMP => AMP. N6-(1,2-Dicarboxyethyl)-AMP <=> Fumarate + AMP (R01083, EC 4.3.2.2). Catalysed by adenylosuccinate lyase: PBOR_03455.
(3) AMP <=> ADP. ATP + AMP <=> 2 ADP (R00127, EC 2.7.4.3). Catalysed by adenylate kinase: PBOR_32740.
(4) ADP <=> ATP. ATP + NDP <=> ADP + Nucleoside triphosphate (R00331, EC 2.7.4.6). Catalysed by nucleoside-diphosphate kinase: PBOR_23310.

[Reaction sequence 6 (genes listed for only part of it)]
(1) AMP => IMP. Reaction R00181. No gene is listed for this step.
(2) IMP => Inosine. IMP + H2O <=> Inosine + Orthophosphate (R01126, EC 3.1.3.5). Catalysed by 5'-nucleotidase: PBOR_11190; 2',3'-cyclic-nucleotide 2'-phosphodiesterase / 3'-nucleotidase / 5'-nucleotidase: PBOR_10605.
(3) From the substrate of step 1: AMP => Adenosine. AMP + H2O <=> Adenosine + Orthophosphate (R00183, EC 3.1.3.5). Catalysed by 5'-nucleotidase: PBOR_11190; 2',3'-cyclic-nucleotide 2'-phosphodiesterase / 3'-nucleotidase / 5'-nucleotidase: PBOR_10605.
(4) Adenosine => Inosine. Adenosine + H2O <=> Inosine + Ammonia (R01560, EC 3.5.4.4). Catalysed by purine-nucleoside/S-methyl-5'-thioadenosine phosphorylase / adenosine deaminase: PBOR_27140.
(5) Inosine <=> Hypoxanthine. Inosine + Orthophosphate <=> Hypoxanthine + alpha-D-Ribose 1-phosphate (R01863, EC 2.4.2.1). Catalysed by purine-nucleoside phosphorylase: PBOR_23875, PBOR_23880; purine-nucleoside/S-methyl-5'-thioadenosine phosphorylase / adenosine deaminase: PBOR_27140; purine/pyrimidine-nucleoside phosphorylase: PBOR_07195.
(6) Hypoxanthine => Xanthine. Reaction R01768 or R01769. No gene is listed for this step.
(7) Xanthine => Urate. Reaction R02103 or R02107. No gene is listed for this step.

[Reaction sequence 7 (genes listed for only part of it)]
(1) GMP => Guanosine. GMP + H2O <=> Guanosine + Orthophosphate (R01227, EC 3.1.3.5). Catalysed by 5'-nucleotidase: PBOR_11190; 2',3'-cyclic-nucleotide 2'-phosphodiesterase / 3'-nucleotidase / 5'-nucleotidase: PBOR_10605.
(2) Guanosine <=> Guanine. Guanosine + Orthophosphate <=> Guanine + alpha-D-Ribose 1-phosphate (R02147, EC 2.4.2.1). Catalysed by purine-nucleoside phosphorylase: PBOR_23875, PBOR_23880; purine-nucleoside/S-methyl-5'-thioadenosine phosphorylase / adenosine deaminase: PBOR_27140; purine/pyrimidine-nucleoside phosphorylase: PBOR_07195.
(3) Guanine => Xanthine. Reaction R01676. No gene is listed for this step.
(4) Xanthine => Urate. Reaction R02103 or R02107. No gene is listed for this step.

[Further reactions]
* Adenine <=> AMP. AMP + Diphosphate <=> Adenine + 5-Phospho-alpha-D-ribose 1-diphosphate (R00190, EC 2.4.2.7). Catalysed by adenine phosphoribosyltransferase: PBOR_28155, PBOR_28695.
* Adenine => Hypoxanthine. Adenine + H2O <=> Hypoxanthine + Ammonia (R01244, EC 3.5.4.2). Catalysed by adenine deaminase: PBOR_04775, PBOR_08025, PBOR_31300.
* Hypoxanthine => IMP. IMP + Diphosphate <=> Hypoxanthine + 5-Phospho-alpha-D-ribose 1-diphosphate (R01132, EC 2.4.2.8). Catalysed by hypoxanthine phosphoribosyltransferase: PBOR_00295, PBOR_28705.
* dGTP => Deoxyguanosine. dGTP + H2O <=> Deoxyguanosine + Triphosphate (R01856, EC 3.1.5.1). Catalysed by dGTPase: PBOR_05705.
* Deoxyguanosine => dGMP. ATP + Deoxyguanosine <=> ADP + dGMP (R01967, EC 2.7.1.113). Catalysed by deoxyguanosine kinase: PBOR_12485.
* dGMP => Deoxyguanosine. dGMP + H2O <=> Deoxyguanosine + Orthophosphate (R01968, EC 3.1.3.5, 3.1.3.89). Catalysed by 5'-nucleotidase: PBOR_11190; 2',3'-cyclic-nucleotide 2'-phosphodiesterase / 3'-nucleotidase / 5'-nucleotidase: PBOR_10605; 5'-deoxynucleotidase: PBOR_11720.
* Deoxyguanosine <=> Guanine. Deoxyguanosine + Orthophosphate <=> Guanine + 2-Deoxy-D-ribose 1-phosphate (R01969, EC 2.4.2.1). Catalysed by purine-nucleoside phosphorylase: PBOR_23875, PBOR_23880.
* Guanine => GMP. GMP + Diphosphate <=> Guanine + 5-Phospho-alpha-D-ribose 1-diphosphate (R01229, EC 2.4.2.22, 2.4.2.8). Catalysed by hypoxanthine phosphoribosyltransferase: PBOR_00295, PBOR_28705; xanthine phosphoribosyltransferase: PBOR_02765, PBOR_13195, PBOR_34925.
* dGMP <=> dGDP. ATP + dGMP <=> ADP + dGDP (R02090, EC 2.7.4.8). Catalysed by guanylate kinase: PBOR_15650.
* Uracil => UMP. UMP + Diphosphate <=> Uracil + 5-Phospho-alpha-D-ribose 1-diphosphate (R00966, EC 2.4.2.9). Catalysed by uracil phosphoribosyltransferase: PBOR_33795; pyrimidine operon attenuation protein / uracil phosphoribosyltransferase: PBOR_27070.
* UMP => Uridine. UMP + H2O <=> Uridine + Orthophosphate (R00963, EC 3.1.3.5, 3.1.3.-). Catalysed by 5'-nucleotidase: PBOR_11190; 2',3'-cyclic-nucleotide 2'-phosphodiesterase / 3'-nucleotidase / 5'-nucleotidase: PBOR_10605; pyrimidine 5'-nucleotidase: PBOR_07540.
* Uridine => UMP. ATP + Uridine <=> ADP + UMP (R00964, EC 2.7.1.48). Catalysed by uridine kinase: PBOR_01240, PBOR_10900.
* Uridine => UMP. GTP + Uridine <=> GDP + UMP (R00968, EC 2.7.1.48). Catalysed by uridine kinase: PBOR_01240, PBOR_10900.
* Uridine <=> Uracil. Uridine + Orthophosphate <=> Uracil + alpha-D-Ribose 1-phosphate (R01876, EC 2.4.2.2). Catalysed by pyrimidine-nucleoside phosphorylase: deoA (PBOR_23870); purine/pyrimidine-nucleoside phosphorylase: PBOR_07195.
* CMP => Cytidine. CMP + H2O <=> Cytidine + Orthophosphate (R00511, EC 3.1.3.5, 3.1.3.-). Catalysed by 5'-nucleotidase: PBOR_11190; 2',3'-cyclic-nucleotide 2'-phosphodiesterase / 3'-nucleotidase / 5'-nucleotidase: PBOR_10605; pyrimidine 5'-nucleotidase: PBOR_07540.
* Cytidine => CMP. ATP + Cytidine <=> ADP + CMP (R00513, EC 2.7.1.48). Catalysed by uridine kinase: PBOR_01240, PBOR_10900.
* CMP <=> CDP. ATP + CMP <=> ADP + CDP (R00512, EC 2.7.4.25). Catalysed by CMP/dCMP kinase: PBOR_23415.
* Cytidine => CMP. GTP + Cytidine <=> GDP + CMP (R00517, EC 2.7.1.48). Catalysed by uridine kinase: PBOR_01240, PBOR_10900.
* Cytidine => Uridine. Cytidine + H2O <=> Uridine + Ammonia (R01878, EC 3.5.4.5). Catalysed by cytidine deaminase: PBOR_27455.
* Cytidine <=> Cytosine. Cytidine + Orthophosphate <=> Cytosine + alpha-D-Ribose 1-phosphate (R02296, EC 2.4.2.2). Catalysed by pyrimidine-nucleoside phosphorylase: deoA; purine/pyrimidine-nucleoside phosphorylase: PBOR_07195.
* dCMP => dUMP. dCMP + H2O <=> dUMP + Ammonia (R01663, EC 3.5.4.12). Catalysed by dCMP deaminase: PBOR_27875.
* dUMP => dUDP. ATP + dUMP <=> ADP + dUDP (R02098, EC 2.7.4.9). Catalysed by dTMP kinase: PBOR_00090.
* dUMP => Deoxyuridine. dUMP + H2O <=> Deoxyuridine + Orthophosphate (R02102, EC 3.1.3.5, 3.1.3.89, 3.1.3.-). Catalysed by 5'-nucleotidase: PBOR_11190; 2',3'-cyclic-nucleotide 2'-phosphodiesterase / 3'-nucleotidase / 5'-nucleotidase: PBOR_10605; 5'-deoxynucleotidase: PBOR_11720; pyrimidine 5'-nucleotidase: PBOR_07540.
* Deoxyuridine => dUMP. ATP + Deoxyuridine <=> ADP + dUMP (R02099, EC 2.7.1.21). Catalysed by thymidine kinase: PBOR_24430.
* dCMP => Deoxycytidine. dCMP + H2O <=> Deoxycytidine + Orthophosphate (R01664, EC 3.1.3.5, 3.1.3.89, 3.1.3.-). Catalysed by 5'-nucleotidase: PBOR_11190; 2',3'-cyclic-nucleotide 2'-phosphodiesterase / 3'-nucleotidase / 5'-nucleotidase: PBOR_10605; 5'-deoxynucleotidase: PBOR_11720; pyrimidine 5'-nucleotidase: PBOR_07540.
* Deoxycytidine => dCMP. ATP + Deoxycytidine <=> ADP + dCMP (R01666, EC 2.7.1.74). Catalysed by deoxyadenosine/deoxycytidine kinase: PBOR_12490.
* dCMP <=> dCDP. ATP + dCMP <=> ADP + dCDP (R01665, EC 2.7.4.25). Catalysed by CMP/dCMP kinase: PBOR_23415.
* Deoxycytidine => Deoxyuridine. Deoxycytidine + H2O <=> Deoxyuridine + Ammonia (R02485, EC 3.5.4.5). Catalysed by cytidine deaminase: PBOR_27455.
* dTMP => Thymidine. dTMP + H2O <=> Thymidine + Orthophosphate (R01569, EC 3.1.3.5, 3.1.3.89, 3.1.3.-). Catalysed by 5'-nucleotidase: PBOR_11190; 2',3'-cyclic-nucleotide 2'-phosphodiesterase / 3'-nucleotidase / 5'-nucleotidase: PBOR_10605; 5'-deoxynucleotidase: PBOR_11720; pyrimidine 5'-nucleotidase: PBOR_07540.
* Thymidine => dTMP. ATP + Thymidine <=> ADP + dTMP (R01567, EC 2.7.1.21). Catalysed by thymidine kinase: PBOR_24430.
* Thymidine <=> Thymine. Thymidine + Orthophosphate <=> Thymine + 2-Deoxy-D-ribose 1-phosphate (R01570, EC 2.4.2.2). Catalysed by pyrimidine-nucleoside phosphorylase: deoA; purine/pyrimidine-nucleoside phosphorylase: PBOR_07195.
* dTTP => dTMP. dTTP + H2O <=> dTMP + Diphosphate (R11323, EC 3.6.1.-). Catalysed by nucleoside triphosphate pyrophosphatase: PBOR_28560.
* Adenosine <=> Adenine. Adenosine + Orthophosphate <=> Adenine + alpha-D-Ribose 1-phosphate (R01561, EC 2.4.2.1). Catalysed by purine-nucleoside phosphorylase: PBOR_23875, PBOR_23880; purine-nucleoside/S-methyl-5'-thioadenosine phosphorylase / adenosine deaminase: PBOR_27140; purine/pyrimidine-nucleoside phosphorylase: PBOR_07195.
* Xanthine => Xanthosine 5'-phosphate. Xanthosine 5'-phosphate + Diphosphate <=> Xanthine + 5-Phospho-alpha-D-ribose 1-diphosphate (R02142, EC 2.4.2.22, 2.4.2.8). Catalysed by hypoxanthine phosphoribosyltransferase: PBOR_00295, PBOR_28705; xanthine phosphoribosyltransferase: PBOR_02765, PBOR_13195, PBOR_34925.
* Xanthosine 5'-phosphate => Xanthosine. Xanthosine 5'-phosphate + H2O <=> Xanthosine + Orthophosphate (R02719, EC 3.1.3.5). Catalysed by 5'-nucleotidase: PBOR_11190; 2',3'-cyclic-nucleotide 2'-phosphodiesterase / 3'-nucleotidase / 5'-nucleotidase: PBOR_10605.
* Xanthosine <=> Xanthine. Xanthosine + Orthophosphate <=> Xanthine + alpha-D-Ribose 1-phosphate (R02297, EC 2.4.2.1). Catalysed by purine-nucleoside phosphorylase: PBOR_23875, PBOR_23880; purine/pyrimidine-nucleoside phosphorylase: PBOR_07195.
* ATP => dATP. ATP + Formate <=> dATP + CO2 + H2O (R11634, EC 1.1.98.6). Catalysed by ribonucleoside-triphosphate reductase (formate): PBOR_02460.
* GTP => dGTP. GTP + Formate <=> dGTP + CO2 + H2O (R11633, EC 1.1.98.6). Catalysed by ribonucleoside-triphosphate reductase (formate): PBOR_02460.
* UTP => UMP. UTP + H2O <=> UMP + Diphosphate (R00662, EC 3.6.1.-). Catalysed by nucleoside triphosphate pyrophosphatase: PBOR_28560.
* UTP => dUTP. UTP + Formate <=> dUTP + CO2 + H2O (R11635, EC 1.1.98.6). Catalysed by ribonucleoside-triphosphate reductase (formate): PBOR_02460.
* CTP => CMP. CTP + H2O <=> CMP + Diphosphate (R00515, EC 3.6.1.-). Catalysed by nucleoside triphosphate pyrophosphatase: PBOR_28560.
* CTP => dCTP. CTP + Formate <=> dCTP + CO2 + H2O (R11636, EC 1.1.98.6). Catalysed by ribonucleoside-triphosphate reductase (formate): PBOR_02460.
* XTP => Xanthosine 5'-phosphate. XTP + H2O <=> Xanthosine 5'-phosphate + Diphosphate (R02720, EC 3.6.1.66). Catalysed by XTP/dITP diphosphohydrolase: PBOR_29250.
* dIDP <=> dITP. ATP + dIDP <=> ADP + dITP (R03530, EC 2.7.4.6). Catalysed by nucleoside-diphosphate kinase: PBOR_23310.
* dITP => 2'-Deoxyinosine 5'-phosphate. dITP + H2O <=> 2'-Deoxyinosine 5'-phosphate + Diphosphate (R03531, EC 3.6.1.66). Catalysed by XTP/dITP diphosphohydrolase: PBOR_29250.
* 2'-Deoxyinosine 5'-phosphate => Deoxyinosine. 2'-Deoxyinosine 5'-phosphate + H2O <=> Deoxyinosine + Orthophosphate (R12958, EC 3.1.3.5, 3.1.3.89). Catalysed by 5'-nucleotidase: PBOR_11190; 2',3'-cyclic-nucleotide 2'-phosphodiesterase / 3'-nucleotidase / 5'-nucleotidase: PBOR_10605; 5'-deoxynucleotidase: PBOR_11720.
* Deoxyinosine <=> Hypoxanthine. Deoxyinosine + Orthophosphate <=> Hypoxanthine + 2-Deoxy-D-ribose 1-phosphate (R02748, EC 2.4.2.1). Catalysed by purine-nucleoside phosphorylase: PBOR_23875, PBOR_23880.
* IDP <=> ITP. ATP + IDP <=> ADP + ITP (R00722, EC 2.7.4.6). Catalysed by nucleoside-diphosphate kinase: PBOR_23310.
* dAMP <=> dADP. ATP + dAMP <=> ADP + dADP (R01547, EC 2.7.4.3). Catalysed by adenylate kinase: PBOR_32740.
* dAMP => Deoxyadenosine. dAMP + H2O <=> Deoxyadenosine + Orthophosphate (R02088, EC 3.1.3.5, 3.1.3.89). Catalysed by 5'-nucleotidase: PBOR_11190; 2',3'-cyclic-nucleotide 2'-phosphodiesterase / 3'-nucleotidase / 5'-nucleotidase: PBOR_10605; 5'-deoxynucleotidase: PBOR_11720.
* Deoxyadenosine => dAMP. ATP + Deoxyadenosine <=> ADP + dAMP (R02089, EC 2.7.1.76). Catalysed by deoxyadenosine/deoxycytidine kinase: PBOR_12490.
* Deoxyadenosine <=> Adenine. Deoxyadenosine + Orthophosphate <=> Adenine + 2-Deoxy-D-ribose 1-phosphate (R02557, EC 2.4.2.1). Catalysed by purine-nucleoside phosphorylase: PBOR_23875, PBOR_23880.

This pathway is Nucleotide metabolism - Paenibacillus borealis.
KEGG pathway pbd01232
Class: Pathway map

[Modules complete in this genome]
* Adenine ribonucleotide biosynthesis, IMP => ADP,ATP (M00049)
* Guanine ribonucleotide biosynthesis, IMP => GDP,GTP (M00050)
* Pyrimidine ribonucleotide biosynthesis, UMP => UDP/UTP,CDP/CTP (M00052)
* Deoxyribonucleotide biosynthesis, ADP/GDP/CDP/UDP => dATP/dGTP/dCTP/dUTP (M00053)
* Pyrimidine deoxyribonucleotide biosynthesis, UDP => dTTP (M00938)
